Reactions with no subsystem in an organism or community that the file does not name (part 61 of 112)
Subsystem of pcSecKmarx (edkerk/pcSecYeastSpecies), a genome-scale metabolic model of an organism or community that the file does not name. It holds 17112 reactions and 738 genes.

- KLMA 30034 translocate 1 -> KLMA 30034 translocate 2 in the cytoplasm. KLMA_30034 signal peptide recognition, no gene assigned.
- 2 H2O + 2 GTP + KLMA 30034 translocate 2 -> H+ + 2 phosphate + 2 GDP + KLMA 30034 translocate 3 in the cytoplasm. Biding of KLMA_30034-SRPC-SRC to the translocator SEC61C SRCPC and SRC dissociation, no gene assigned.
- 2 H2O + 2 GTP + KLMA 30034 translocate 2 -> H+ + 2 phosphate + 2 GDP + KLMA 30034 translocate 3 in the cytoplasm. Biding of KLMA_30034-SRPC-SRC to the translocator SEC61C alternative SRCPC and SRC dissociation, no gene assigned.
- KLMA 30035 peptide -> KLMA 30035 translocate 1 in the cytoplasm. KLMA_30035 signal peptide recognition, no gene assigned.
- KLMA 30035 translocate 1 -> KLMA 30035 translocate 2 in the cytoplasm. KLMA_30035 signal peptide recognition, no gene assigned.
- 2 H2O + 2 GTP + KLMA 30035 translocate 2 -> H+ + 2 phosphate + 2 GDP + KLMA 30035 translocate 3 in the cytoplasm. Biding of KLMA_30035-SRPC-SRC to the translocator SEC61C SRCPC and SRC dissociation, no gene assigned.
- 2 H2O + 2 GTP + KLMA 30035 translocate 2 -> H+ + 2 phosphate + 2 GDP + KLMA 30035 translocate 3 in the cytoplasm. Biding of KLMA_30035-SRPC-SRC to the translocator SEC61C alternative SRCPC and SRC dissociation, no gene assigned.
- KLMA 30042 peptide -> KLMA 30042 folding in the cytoplasm. KLMA_30042 folding into c, no gene assigned.
- KLMA 30042 folding -> KLMA 30042 misfolding in the cytoplasm. KLMA_30042 Misfolding, no gene assigned.
- KLMA 30042 misfolding -> KLMA 30042 subunit in the cytoplasm. KLMA_30042 Misfolding, no gene assigned.
- 252 ATP + 252 H2O + KLMA 30042 subunit -> 252 H+ + 252 ADP + 252 phosphate + 18 L-glycine + 7 L-serine + 15 L-glutamate + 11 L-glutamine + 13 L-aspartate + 14 L-alanine + 9 L-asparagine + 6 L-arginine + 10 L-threonine + L-cysteine + 2 L-tryptophan + 5 L-methionine + 15 L-leucine + 11 L-valine + 9 L-isoleucine + 16 L-lysine + 10 L-proline + 6 L-histidine + 11 L-phenylalanine + 6 L-tyrosine in the cytoplasm. r_KLMA_30042_subunit_degradation, no gene assigned.
- KLMA 30047 peptide -> KLMA 30047 folding in the cytoplasm. KLMA_30047 folding into c, no gene assigned.
- KLMA 30047 folding -> KLMA 30047 misfolding in the cytoplasm. KLMA_30047 Misfolding, no gene assigned.
- KLMA 30047 misfolding -> KLMA 30047 subunit in the cytoplasm. KLMA_30047 Misfolding, no gene assigned.
- 676 ATP + 676 H2O + KLMA 30047 subunit -> 676 H+ + 676 ADP + 676 phosphate + 30 L-glycine + 39 L-serine + 37 L-glutamate + 34 L-glutamine + 27 L-aspartate + 36 L-alanine + 16 L-asparagine + 16 L-arginine + 39 L-threonine + 11 L-cysteine + 6 L-tryptophan + 13 L-methionine + 48 L-leucine + 40 L-valine + 32 L-isoleucine + 30 L-lysine + 15 L-proline + 17 L-histidine + 12 L-phenylalanine + 23 L-tyrosine in the cytoplasm. r_KLMA_30047_subunit_degradation, no gene assigned.
- KLMA 30063 peptide -> KLMA 30063 translocate 1 in the cytoplasm. KLMA_30063 signal peptide recognition, no gene assigned.
- KLMA 30063 translocate 1 -> KLMA 30063 translocate 2 in the cytoplasm. KLMA_30063 signal peptide recognition, no gene assigned.
- 2 H2O + 2 GTP + KLMA 30063 translocate 2 -> H+ + 2 phosphate + 2 GDP + KLMA 30063 translocate 3 in the cytoplasm. Biding of KLMA_30063-SRPC-SRC to the translocator SEC61C SRCPC and SRC dissociation, no gene assigned.
- 2 H2O + 2 GTP + KLMA 30063 translocate 2 -> H+ + 2 phosphate + 2 GDP + KLMA 30063 translocate 3 in the cytoplasm. Biding of KLMA_30063-SRPC-SRC to the translocator SEC61C alternative SRCPC and SRC dissociation, no gene assigned.
- KLMA 30070 peptide -> KLMA 30070 folding in the cytoplasm. KLMA_30070 folding into c, no gene assigned.
- KLMA 30070 folding -> KLMA 30070 misfolding in the cytoplasm. KLMA_30070 Misfolding, no gene assigned.
- KLMA 30070 misfolding -> KLMA 30070 subunit in the cytoplasm. KLMA_30070 Misfolding, no gene assigned.
- 260 ATP + 260 H2O + KLMA 30070 subunit -> 260 H+ + 260 ADP + 260 phosphate + 12 L-glycine + 15 L-serine + 20 L-glutamate + 8 L-glutamine + 10 L-aspartate + 13 L-alanine + 7 L-asparagine + 13 L-arginine + 10 L-threonine + 4 L-cysteine + 2 L-tryptophan + 2 L-methionine + 22 L-leucine + 9 L-valine + 16 L-isoleucine + 14 L-lysine + 7 L-proline + 4 L-histidine + 6 L-phenylalanine + 7 L-tyrosine in the cytoplasm. r_KLMA_30070_subunit_degradation, no gene assigned.
- KLMA 30071 peptide -> KLMA 30071 folding in the cytoplasm. KLMA_30071 folding into c, no gene assigned.
- KLMA 30071 folding -> KLMA 30071 misfolding in the cytoplasm. KLMA_30071 Misfolding, no gene assigned.
- KLMA 30071 misfolding -> KLMA 30071 subunit in the cytoplasm. KLMA_30071 Misfolding, no gene assigned.
- 889 ATP + 889 H2O + KLMA 30071 subunit -> 889 H+ + 889 ADP + 889 phosphate + 40 L-glycine + 53 L-serine + 52 L-glutamate + 27 L-glutamine + 37 L-aspartate + 35 L-alanine + 31 L-asparagine + 32 L-arginine + 44 L-threonine + 3 L-cysteine + L-tryptophan + 12 L-methionine + 71 L-leucine + 46 L-valine + 56 L-isoleucine + 56 L-lysine + 37 L-proline + 11 L-histidine + 25 L-phenylalanine + 16 L-tyrosine in the cytoplasm. r_KLMA_30071_subunit_degradation, no gene assigned.
- KLMA 30071 folding + KLMA 20264 folding + KLMA 30180 folding -> sec Vps1p Chc1p Clc1p complex in the cytoplasm. sec_Vps1p_Chc1p_Clc1p_complex_formation, no gene assigned.
- KLMA 30073 peptide -> KLMA 30073 translocate 1 in the cytoplasm. KLMA_30073_Post_translation_PSTA_sec_RAC_complex, no gene assigned.
- ATP + H2O + KLMA 30073 translocate 1 -> H+ + ADP + phosphate + KLMA 30073 translocate 2 in the cytoplasm. KLMA_30073_Post_translation_PSTA_sec_Ssa1_Ydj1_Snl1_complex, no gene assigned.
- KLMA 30073 translocate 2 -> KLMA 30073 translocate 3 in the cytoplasm. KLMA_30073_Post_translation_PSTA_sec_SEC61SEC63C_complex, no gene assigned.
- KLMA 30075 peptide -> KLMA 30075 folding in the cytoplasm. KLMA_30075 folding into c, no gene assigned.
- KLMA 30075 folding -> KLMA 30075 misfolding in the cytoplasm. KLMA_30075 Misfolding, no gene assigned.
- KLMA 30075 misfolding -> KLMA 30075 subunit in the cytoplasm. KLMA_30075 Misfolding, no gene assigned.
- 626 ATP + 626 H2O + KLMA 30075 subunit -> 626 H+ + 626 ADP + 626 phosphate + 21 L-glycine + 33 L-serine + 36 L-glutamate + 18 L-glutamine + 27 L-aspartate + 48 L-alanine + 16 L-asparagine + 28 L-arginine + 30 L-threonine + 4 L-cysteine + 7 L-tryptophan + 13 L-methionine + 53 L-leucine + 33 L-valine + 31 L-isoleucine + 24 L-lysine + 16 L-proline + 13 L-histidine + 22 L-phenylalanine + 10 L-tyrosine in the cytoplasm. r_KLMA_30075_subunit_degradation, no gene assigned.
- KLMA 30086 peptide -> KLMA 30086 folding in the cytoplasm. KLMA_30086 folding into c, no gene assigned.
- KLMA 30086 folding -> KLMA 30086 misfolding in the cytoplasm. KLMA_30086 Misfolding, no gene assigned.
- KLMA 30086 misfolding -> KLMA 30086 subunit in the cytoplasm. KLMA_30086 Misfolding, no gene assigned.
- 374 ATP + 374 H2O + KLMA 30086 subunit -> 374 H+ + 374 ADP + 374 phosphate + 25 L-glycine + 13 L-serine + 28 L-glutamate + 8 L-glutamine + 14 L-aspartate + 18 L-alanine + 15 L-asparagine + 14 L-arginine + 21 L-threonine + 5 L-cysteine + 2 L-tryptophan + 6 L-methionine + 27 L-leucine + 22 L-valine + 9 L-isoleucine + 15 L-lysine + 7 L-proline + 14 L-histidine + 14 L-phenylalanine + 12 L-tyrosine in the cytoplasm. r_KLMA_30086_subunit_degradation, no gene assigned.
- KLMA 30088 peptide -> KLMA 30088 folding in the cytoplasm. KLMA_30088 folding into c, no gene assigned.
- KLMA 30088 folding -> KLMA 30088 misfolding in the cytoplasm. KLMA_30088 Misfolding, no gene assigned.
- KLMA 30088 misfolding -> KLMA 30088 subunit in the cytoplasm. KLMA_30088 Misfolding, no gene assigned.
- 911 ATP + 911 H2O + KLMA 30088 subunit -> 911 H+ + 911 ADP + 911 phosphate + 53 L-glycine + 33 L-serine + 56 L-glutamate + 19 L-glutamine + 34 L-aspartate + 53 L-alanine + 31 L-asparagine + 23 L-arginine + 44 L-threonine + 7 L-cysteine + 11 L-tryptophan + 19 L-methionine + 58 L-leucine + 53 L-valine + 48 L-isoleucine + 64 L-lysine + 28 L-proline + 19 L-histidine + 17 L-phenylalanine + 32 L-tyrosine in the cytoplasm. r_KLMA_30088_subunit_degradation, no gene assigned.
- KLMA 30093 peptide -> KLMA 30093 translocate 1 in the cytoplasm. KLMA_30093 signal peptide recognition, no gene assigned.
- KLMA 30093 translocate 1 -> KLMA 30093 translocate 2 in the cytoplasm. KLMA_30093 signal peptide recognition, no gene assigned.
- 2 H2O + 2 GTP + KLMA 30093 translocate 2 -> H+ + 2 phosphate + 2 GDP + KLMA 30093 translocate 3 in the cytoplasm. Biding of KLMA_30093-SRPC-SRC to the translocator SEC61C SRCPC and SRC dissociation, no gene assigned.
- 2 H2O + 2 GTP + KLMA 30093 translocate 2 -> H+ + 2 phosphate + 2 GDP + KLMA 30093 translocate 3 in the cytoplasm. Biding of KLMA_30093-SRPC-SRC to the translocator SEC61C alternative SRCPC and SRC dissociation, no gene assigned.
- KLMA 30099 peptide -> KLMA 30099 folding in the cytoplasm. KLMA_30099 folding into c, no gene assigned.
- KLMA 30099 folding -> KLMA 30099 misfolding in the cytoplasm. KLMA_30099 Misfolding, no gene assigned.
- KLMA 30099 misfolding -> KLMA 30099 subunit in the cytoplasm. KLMA_30099 Misfolding, no gene assigned.
- 735 ATP + 735 H2O + KLMA 30099 subunit -> 735 H+ + 735 ADP + 735 phosphate + 56 L-glycine + 34 L-serine + 39 L-glutamate + 20 L-glutamine + 30 L-aspartate + 42 L-alanine + 23 L-asparagine + 19 L-arginine + 37 L-threonine + 5 L-cysteine + 5 L-tryptophan + 6 L-methionine + 44 L-leucine + 37 L-valine + 36 L-isoleucine + 40 L-lysine + 27 L-proline + 13 L-histidine + 27 L-phenylalanine + 27 L-tyrosine in the cytoplasm. r_KLMA_30099_subunit_degradation, no gene assigned.
- KLMA 30107 peptide -> KLMA 30107 translocate 1 in the cytoplasm. KLMA_30107 signal peptide recognition, no gene assigned.
- KLMA 30107 translocate 1 -> KLMA 30107 translocate 2 in the cytoplasm. KLMA_30107 signal peptide recognition, no gene assigned.
- 2 H2O + 2 GTP + KLMA 30107 translocate 2 -> H+ + 2 phosphate + 2 GDP + KLMA 30107 translocate 3 in the cytoplasm. Biding of KLMA_30107-SRPC-SRC to the translocator SEC61C SRCPC and SRC dissociation, no gene assigned.
- 2 H2O + 2 GTP + KLMA 30107 translocate 2 -> H+ + 2 phosphate + 2 GDP + KLMA 30107 translocate 3 in the cytoplasm. Biding of KLMA_30107-SRPC-SRC to the translocator SEC61C alternative SRCPC and SRC dissociation, no gene assigned.
- KLMA 30111 peptide -> KLMA 30111 folding in the cytoplasm. KLMA_30111 folding into c, no gene assigned.
- KLMA 30111 folding -> KLMA 30111 misfolding in the cytoplasm. KLMA_30111 Misfolding, no gene assigned.
- KLMA 30111 misfolding -> KLMA 30111 subunit in the cytoplasm. KLMA_30111 Misfolding, no gene assigned.
- 566 ATP + 566 H2O + KLMA 30111 subunit -> 566 H+ + 566 ADP + 566 phosphate + 33 L-glycine + 34 L-serine + 22 L-glutamate + 27 L-glutamine + 21 L-aspartate + 28 L-alanine + 20 L-asparagine + 13 L-arginine + 26 L-threonine + 9 L-cysteine + 5 L-tryptophan + 6 L-methionine + 50 L-leucine + 37 L-valine + 25 L-isoleucine + 26 L-lysine + 16 L-proline + 16 L-histidine + 12 L-phenylalanine + 11 L-tyrosine in the cytoplasm. r_KLMA_30111_subunit_degradation, no gene assigned.
- KLMA 30124 peptide -> KLMA 30124 translocate 1 in the cytoplasm. KLMA_30124_Post_translation_PSTB_sec_Sgt2_Get4_Get5_complex, no gene assigned.
- ATP + H2O + KLMA 30124 translocate 1 -> H+ + ADP + phosphate + KLMA 30124 translocate 2 in the cytoplasm. KLMA_30124_Post_translation_PSTB_sec_Get3_complex, no gene assigned.
- KLMA 30136 peptide -> KLMA 30136 folding in the cytoplasm. KLMA_30136 folding into c, no gene assigned.
- KLMA 30136 folding -> KLMA 30136 misfolding in the cytoplasm. KLMA_30136 Misfolding, no gene assigned.
- KLMA 30136 misfolding -> KLMA 30136 subunit in the cytoplasm. KLMA_30136 Misfolding, no gene assigned.
- 634 ATP + 634 H2O + KLMA 30136 subunit -> 634 H+ + 634 ADP + 634 phosphate + 48 L-glycine + 33 L-serine + 33 L-glutamate + 16 L-glutamine + 25 L-aspartate + 39 L-alanine + 20 L-asparagine + 12 L-arginine + 27 L-threonine + 6 L-cysteine + 3 L-tryptophan + 9 L-methionine + 37 L-leucine + 37 L-valine + 38 L-isoleucine + 37 L-lysine + 20 L-proline + 12 L-histidine + 25 L-phenylalanine + 12 L-tyrosine in the cytoplasm. r_KLMA_30136_subunit_degradation, no gene assigned.
- KLMA 30149 peptide -> KLMA 30149 folding in the cytoplasm. KLMA_30149 folding into c, no gene assigned.
- KLMA 30149 folding -> KLMA 30149 misfolding in the cytoplasm. KLMA_30149 Misfolding, no gene assigned.
- KLMA 30149 misfolding -> KLMA 30149 subunit in the cytoplasm. KLMA_30149 Misfolding, no gene assigned.
- 539 ATP + 539 H2O + KLMA 30149 subunit -> 539 H+ + 539 ADP + 539 phosphate + 27 L-glycine + 22 L-serine + 29 L-glutamate + 14 L-glutamine + 31 L-aspartate + 27 L-alanine + 14 L-asparagine + 15 L-arginine + 34 L-threonine + L-cysteine + 5 L-tryptophan + 12 L-methionine + 30 L-leucine + 30 L-valine + 32 L-isoleucine + 37 L-lysine + 12 L-proline + 10 L-histidine + 18 L-phenylalanine + 16 L-tyrosine in the cytoplasm. r_KLMA_30149_subunit_degradation, no gene assigned.
- KLMA 30152 peptide -> KLMA 30152 translocate 1 in the cytoplasm. KLMA_30152 signal peptide recognition, no gene assigned.
- KLMA 30152 translocate 1 -> KLMA 30152 translocate 2 in the cytoplasm. KLMA_30152 signal peptide recognition, no gene assigned.
- 2 H2O + 2 GTP + KLMA 30152 translocate 2 -> H+ + 2 phosphate + 2 GDP + KLMA 30152 translocate 3 in the cytoplasm. Biding of KLMA_30152-SRPC-SRC to the translocator SEC61C SRCPC and SRC dissociation, no gene assigned.
- 2 H2O + 2 GTP + KLMA 30152 translocate 2 -> H+ + 2 phosphate + 2 GDP + KLMA 30152 translocate 3 in the cytoplasm. Biding of KLMA_30152-SRPC-SRC to the translocator SEC61C alternative SRCPC and SRC dissociation, no gene assigned.
- KLMA 30154 peptide -> KLMA 30154 folding in the cytoplasm. KLMA_30154 folding into c, no gene assigned.
- KLMA 30154 folding -> KLMA 30154 misfolding in the cytoplasm. KLMA_30154 Misfolding, no gene assigned.
- KLMA 30154 misfolding -> KLMA 30154 subunit in the cytoplasm. KLMA_30154 Misfolding, no gene assigned.
- 868 ATP + 868 H2O + KLMA 30154 subunit -> 868 H+ + 868 ADP + 868 phosphate + 32 L-glycine + 43 L-serine + 57 L-glutamate + 16 L-glutamine + 42 L-aspartate + 40 L-alanine + 45 L-asparagine + 43 L-arginine + 32 L-threonine + 5 L-cysteine + 10 L-tryptophan + 16 L-methionine + 61 L-leucine + 39 L-valine + 37 L-isoleucine + 32 L-lysine + 32 L-proline + 22 L-histidine + 35 L-phenylalanine + 30 L-tyrosine in the cytoplasm. r_KLMA_30154_subunit_degradation, no gene assigned.
- KLMA 30155 peptide -> KLMA 30155 translocate 1 in the cytoplasm. KLMA_30155_Post_translation_PSTA_sec_RAC_complex, no gene assigned.
- ATP + H2O + KLMA 30155 translocate 1 -> H+ + ADP + phosphate + KLMA 30155 translocate 2 in the cytoplasm. KLMA_30155_Post_translation_PSTA_sec_Ssa1_Ydj1_Snl1_complex, no gene assigned.
- KLMA 30155 translocate 2 -> KLMA 30155 translocate 3 in the cytoplasm. KLMA_30155_Post_translation_PSTA_sec_SEC61SEC63C_complex, no gene assigned.
- KLMA 30158 peptide -> KLMA 30158 translocate 1 in the cytoplasm. KLMA_30158 signal peptide recognition, no gene assigned.
- KLMA 30158 translocate 1 -> KLMA 30158 translocate 2 in the cytoplasm. KLMA_30158 signal peptide recognition, no gene assigned.
- 2 H2O + 2 GTP + KLMA 30158 translocate 2 -> H+ + 2 phosphate + 2 GDP + KLMA 30158 translocate 3 in the cytoplasm. Biding of KLMA_30158-SRPC-SRC to the translocator SEC61C SRCPC and SRC dissociation, no gene assigned.
- 2 H2O + 2 GTP + KLMA 30158 translocate 2 -> H+ + 2 phosphate + 2 GDP + KLMA 30158 translocate 3 in the cytoplasm. Biding of KLMA_30158-SRPC-SRC to the translocator SEC61C alternative SRCPC and SRC dissociation, no gene assigned.
- KLMA 30164 peptide -> KLMA 30164 translocate 1 in the cytoplasm. KLMA_30164 signal peptide recognition, no gene assigned.
- KLMA 30164 translocate 1 -> KLMA 30164 translocate 2 in the cytoplasm. KLMA_30164 signal peptide recognition, no gene assigned.
- 2 H2O + 2 GTP + KLMA 30164 translocate 2 -> H+ + 2 phosphate + 2 GDP + KLMA 30164 translocate 3 in the cytoplasm. Biding of KLMA_30164-SRPC-SRC to the translocator SEC61C SRCPC and SRC dissociation, no gene assigned.
- 2 H2O + 2 GTP + KLMA 30164 translocate 2 -> H+ + 2 phosphate + 2 GDP + KLMA 30164 translocate 3 in the cytoplasm. Biding of KLMA_30164-SRPC-SRC to the translocator SEC61C alternative SRCPC and SRC dissociation, no gene assigned.
- KLMA 30168 peptide -> KLMA 30168 folding in the cytoplasm. KLMA_30168 folding into c, no gene assigned.
- KLMA 30168 folding -> KLMA 30168 misfolding in the cytoplasm. KLMA_30168 Misfolding, no gene assigned.
- KLMA 30168 misfolding -> KLMA 30168 subunit in the cytoplasm. KLMA_30168 Misfolding, no gene assigned.
- 442 ATP + 442 H2O + KLMA 30168 subunit -> 442 H+ + 442 ADP + 442 phosphate + 14 L-glycine + 25 L-serine + 26 L-glutamate + 9 L-glutamine + 23 L-aspartate + 33 L-alanine + 19 L-asparagine + 9 L-arginine + 20 L-threonine + 7 L-cysteine + L-tryptophan + 10 L-methionine + 25 L-leucine + 23 L-valine + 23 L-isoleucine + 28 L-lysine + 8 L-proline + 9 L-histidine + 22 L-phenylalanine + 7 L-tyrosine in the cytoplasm. r_KLMA_30168_subunit_degradation, no gene assigned.
- KLMA 30194 peptide -> KLMA 30194 translocate 1 in the cytoplasm. KLMA_30194_Post_translation_PSTA_sec_RAC_complex, no gene assigned.
- ATP + H2O + KLMA 30194 translocate 1 -> H+ + ADP + phosphate + KLMA 30194 translocate 2 in the cytoplasm. KLMA_30194_Post_translation_PSTA_sec_Ssa1_Ydj1_Snl1_complex, no gene assigned.
- KLMA 30194 translocate 2 -> KLMA 30194 translocate 3 in the cytoplasm. KLMA_30194_Post_translation_PSTA_sec_SEC61SEC63C_complex, no gene assigned.
- KLMA 30199 peptide -> KLMA 30199 folding in the cytoplasm. KLMA_30199 folding into c, no gene assigned.
- KLMA 30199 folding -> KLMA 30199 misfolding in the cytoplasm. KLMA_30199 Misfolding, no gene assigned.
- KLMA 30199 misfolding -> KLMA 30199 subunit in the cytoplasm. KLMA_30199 Misfolding, no gene assigned.
- 526 ATP + 526 H2O + KLMA 30199 subunit -> 526 H+ + 526 ADP + 526 phosphate + 15 L-glycine + 21 L-serine + 45 L-glutamate + 8 L-glutamine + 22 L-aspartate + 40 L-alanine + 21 L-asparagine + 16 L-arginine + 16 L-threonine + 3 L-cysteine + 6 L-tryptophan + 13 L-methionine + 35 L-leucine + 21 L-valine + 25 L-isoleucine + 36 L-lysine + 12 L-proline + 11 L-histidine + 29 L-phenylalanine + 11 L-tyrosine in the cytoplasm. r_KLMA_30199_subunit_degradation, no gene assigned.
- KLMA 30203 peptide -> KLMA 30203 folding in the cytoplasm. KLMA_30203 folding into c, no gene assigned.
- KLMA 30203 folding -> KLMA 30203 misfolding in the cytoplasm. KLMA_30203 Misfolding, no gene assigned.
- KLMA 30203 misfolding -> KLMA 30203 subunit in the cytoplasm. KLMA_30203 Misfolding, no gene assigned.
- 669 ATP + 669 H2O + KLMA 30203 subunit -> 669 H+ + 669 ADP + 669 phosphate + 23 L-glycine + 31 L-serine + 30 L-glutamate + 27 L-glutamine + 31 L-aspartate + 24 L-alanine + 24 L-asparagine + 22 L-arginine + 33 L-threonine + 8 L-cysteine + 7 L-tryptophan + 14 L-methionine + 55 L-leucine + 30 L-valine + 25 L-isoleucine + 39 L-lysine + 25 L-proline + 11 L-histidine + 28 L-phenylalanine + 29 L-tyrosine in the cytoplasm. r_KLMA_30203_subunit_degradation, no gene assigned.
- KLMA 30204 peptide -> KLMA 30204 translocate 1 in the cytoplasm. KLMA_30204 signal peptide recognition, no gene assigned.
- KLMA 30204 translocate 1 -> KLMA 30204 translocate 2 in the cytoplasm. KLMA_30204 signal peptide recognition, no gene assigned.
- 2 H2O + 2 GTP + KLMA 30204 translocate 2 -> H+ + 2 phosphate + 2 GDP + KLMA 30204 translocate 3 in the cytoplasm. Biding of KLMA_30204-SRPC-SRC to the translocator SEC61C SRCPC and SRC dissociation, no gene assigned.
- 2 H2O + 2 GTP + KLMA 30204 translocate 2 -> H+ + 2 phosphate + 2 GDP + KLMA 30204 translocate 3 in the cytoplasm. Biding of KLMA_30204-SRPC-SRC to the translocator SEC61C alternative SRCPC and SRC dissociation, no gene assigned.
- KLMA 30208 peptide -> KLMA 30208 translocate 1 in the cytoplasm. KLMA_30208_Post_translation_PSTA_sec_RAC_complex, no gene assigned.
- ATP + H2O + KLMA 30208 translocate 1 -> H+ + ADP + phosphate + KLMA 30208 translocate 2 in the cytoplasm. KLMA_30208_Post_translation_PSTA_sec_Ssa1_Ydj1_Snl1_complex, no gene assigned.
- KLMA 30208 translocate 2 -> KLMA 30208 translocate 3 in the cytoplasm. KLMA_30208_Post_translation_PSTA_sec_SEC61SEC63C_complex, no gene assigned.
- KLMA 30211 peptide -> KLMA 30211 folding in the cytoplasm. KLMA_30211 folding into c, no gene assigned.
- KLMA 30211 folding -> KLMA 30211 misfolding in the cytoplasm. KLMA_30211 Misfolding, no gene assigned.
- KLMA 30211 misfolding -> KLMA 30211 subunit in the cytoplasm. KLMA_30211 Misfolding, no gene assigned.
- 516 ATP + 516 H2O + KLMA 30211 subunit -> 516 H+ + 516 ADP + 516 phosphate + 27 L-glycine + 20 L-serine + 31 L-glutamate + 18 L-glutamine + 22 L-aspartate + 31 L-alanine + 18 L-asparagine + 9 L-arginine + 14 L-threonine + 3 L-cysteine + L-tryptophan + 9 L-methionine + 38 L-leucine + 31 L-valine + 21 L-isoleucine + 43 L-lysine + 26 L-proline + 6 L-histidine + 16 L-phenylalanine + 14 L-tyrosine in the cytoplasm. r_KLMA_30211_subunit_degradation, no gene assigned.
- KLMA 30221 peptide -> KLMA 30221 translocate 1 in the cytoplasm. KLMA_30221 signal peptide recognition, no gene assigned.
- KLMA 30221 translocate 1 -> KLMA 30221 translocate 2 in the cytoplasm. KLMA_30221 signal peptide recognition, no gene assigned.
- 2 H2O + 2 GTP + KLMA 30221 translocate 2 -> H+ + 2 phosphate + 2 GDP + KLMA 30221 translocate 3 in the cytoplasm. Biding of KLMA_30221-SRPC-SRC to the translocator SEC61C SRCPC and SRC dissociation, no gene assigned.
- 2 H2O + 2 GTP + KLMA 30221 translocate 2 -> H+ + 2 phosphate + 2 GDP + KLMA 30221 translocate 3 in the cytoplasm. Biding of KLMA_30221-SRPC-SRC to the translocator SEC61C alternative SRCPC and SRC dissociation, no gene assigned.
- KLMA 30225 peptide -> KLMA 30225 folding in the cytoplasm. KLMA_30225 folding into c, no gene assigned.
- KLMA 30225 folding -> KLMA 30225 misfolding in the cytoplasm. KLMA_30225 Misfolding, no gene assigned.
- KLMA 30225 misfolding -> KLMA 30225 subunit in the cytoplasm. KLMA_30225 Misfolding, no gene assigned.
- 442 ATP + 442 H2O + KLMA 30225 subunit -> 442 H+ + 442 ADP + 442 phosphate + 20 L-glycine + 22 L-serine + 26 L-glutamate + 13 L-glutamine + 15 L-aspartate + 22 L-alanine + 14 L-asparagine + 15 L-arginine + 19 L-threonine + 5 L-cysteine + 3 L-tryptophan + 15 L-methionine + 26 L-leucine + 21 L-valine + 23 L-isoleucine + 23 L-lysine + 20 L-proline + 9 L-histidine + 21 L-phenylalanine + 9 L-tyrosine in the cytoplasm. r_KLMA_30225_subunit_degradation, no gene assigned.
- KLMA 30227 peptide -> KLMA 30227 folding in the cytoplasm. KLMA_30227 folding into c, no gene assigned.
- KLMA 30227 folding -> KLMA 30227 misfolding in the cytoplasm. KLMA_30227 Misfolding, no gene assigned.
- KLMA 30227 misfolding -> KLMA 30227 subunit in the cytoplasm. KLMA_30227 Misfolding, no gene assigned.
- 2502 ATP + 2502 H2O + KLMA 30227 subunit -> 2502 H+ + 2502 ADP + 2502 phosphate + 92 L-glycine + 218 L-serine + 92 L-glutamate + 73 L-glutamine + 127 L-aspartate + 93 L-alanine + 151 L-asparagine + 78 L-arginine + 132 L-threonine + 16 L-cysteine + 12 L-tryptophan + 41 L-methionine + 207 L-leucine + 104 L-valine + 119 L-isoleucine + 129 L-lysine + 80 L-proline + 53 L-histidine + 66 L-phenylalanine + 43 L-tyrosine in the cytoplasm. r_KLMA_30227_subunit_degradation, no gene assigned.
- KLMA 30233 peptide -> KLMA 30233 translocate 1 in the cytoplasm. KLMA_30233 signal peptide recognition, no gene assigned.
- KLMA 30233 translocate 1 -> KLMA 30233 translocate 2 in the cytoplasm. KLMA_30233 signal peptide recognition, no gene assigned.
- 2 H2O + 2 GTP + KLMA 30233 translocate 2 -> H+ + 2 phosphate + 2 GDP + KLMA 30233 translocate 3 in the cytoplasm. Biding of KLMA_30233-SRPC-SRC to the translocator SEC61C SRCPC and SRC dissociation, no gene assigned.
- 2 H2O + 2 GTP + KLMA 30233 translocate 2 -> H+ + 2 phosphate + 2 GDP + KLMA 30233 translocate 3 in the cytoplasm. Biding of KLMA_30233-SRPC-SRC to the translocator SEC61C alternative SRCPC and SRC dissociation, no gene assigned.
- KLMA 30234 peptide -> KLMA 30234 translocate 1 in the cytoplasm. KLMA_30234 signal peptide recognition, no gene assigned.
- KLMA 30234 translocate 1 -> KLMA 30234 translocate 2 in the cytoplasm. KLMA_30234 signal peptide recognition, no gene assigned.
- 2 H2O + 2 GTP + KLMA 30234 translocate 2 -> H+ + 2 phosphate + 2 GDP + KLMA 30234 translocate 3 in the cytoplasm. Biding of KLMA_30234-SRPC-SRC to the translocator SEC61C SRCPC and SRC dissociation, no gene assigned.
- 2 H2O + 2 GTP + KLMA 30234 translocate 2 -> H+ + 2 phosphate + 2 GDP + KLMA 30234 translocate 3 in the cytoplasm. Biding of KLMA_30234-SRPC-SRC to the translocator SEC61C alternative SRCPC and SRC dissociation, no gene assigned.
- KLMA 30247 peptide -> KLMA 30247 translocate 1 in the cytoplasm. KLMA_30247 signal peptide recognition, no gene assigned.
- KLMA 30247 translocate 1 -> KLMA 30247 translocate 2 in the cytoplasm. KLMA_30247 signal peptide recognition, no gene assigned.
- 2 H2O + 2 GTP + KLMA 30247 translocate 2 -> H+ + 2 phosphate + 2 GDP + KLMA 30247 translocate 3 in the cytoplasm. Biding of KLMA_30247-SRPC-SRC to the translocator SEC61C SRCPC and SRC dissociation, no gene assigned.
- 2 H2O + 2 GTP + KLMA 30247 translocate 2 -> H+ + 2 phosphate + 2 GDP + KLMA 30247 translocate 3 in the cytoplasm. Biding of KLMA_30247-SRPC-SRC to the translocator SEC61C alternative SRCPC and SRC dissociation, no gene assigned.
- KLMA 30250 peptide -> KLMA 30250 folding in the cytoplasm. KLMA_30250 folding into c, no gene assigned.
- KLMA 30250 folding -> KLMA 30250 misfolding in the cytoplasm. KLMA_30250 Misfolding, no gene assigned.
- KLMA 30250 misfolding -> KLMA 30250 subunit in the cytoplasm. KLMA_30250 Misfolding, no gene assigned.
- 799 ATP + 799 H2O + KLMA 30250 subunit -> 799 H+ + 799 ADP + 799 phosphate + 46 L-glycine + 54 L-serine + 43 L-glutamate + 36 L-glutamine + 30 L-aspartate + 31 L-alanine + 26 L-asparagine + 28 L-arginine + 39 L-threonine + 6 L-cysteine + 3 L-tryptophan + 11 L-methionine + 70 L-leucine + 47 L-valine + 39 L-isoleucine + 35 L-lysine + 26 L-proline + 12 L-histidine + 21 L-phenylalanine + 13 L-tyrosine in the cytoplasm. r_KLMA_30250_subunit_degradation, no gene assigned.
- KLMA 30254 peptide -> KLMA 30254 folding in the cytoplasm. KLMA_30254 folding into c, no gene assigned.
- KLMA 30254 folding -> KLMA 30254 misfolding in the cytoplasm. KLMA_30254 Misfolding, no gene assigned.
- KLMA 30254 misfolding -> KLMA 30254 subunit in the cytoplasm. KLMA_30254 Misfolding, no gene assigned.
- 911 ATP + 911 H2O + KLMA 30254 subunit -> 911 H+ + 911 ADP + 911 phosphate + 52 L-glycine + 68 L-serine + 45 L-glutamate + 29 L-glutamine + 65 L-aspartate + 76 L-alanine + 35 L-asparagine + 22 L-arginine + 42 L-threonine + L-cysteine + 6 L-tryptophan + 15 L-methionine + 46 L-leucine + 39 L-valine + 34 L-isoleucine + 39 L-lysine + 51 L-proline + 19 L-histidine + 13 L-phenylalanine + 5 L-tyrosine in the cytoplasm. r_KLMA_30254_subunit_degradation, no gene assigned.
- KLMA 30267 peptide -> KLMA 30267 translocate 1 in the cytoplasm. KLMA_30267 signal peptide recognition, no gene assigned.
- KLMA 30267 translocate 1 -> KLMA 30267 translocate 2 in the cytoplasm. KLMA_30267 signal peptide recognition, no gene assigned.
- 2 H2O + 2 GTP + KLMA 30267 translocate 2 -> H+ + 2 phosphate + 2 GDP + KLMA 30267 translocate 3 in the cytoplasm. Biding of KLMA_30267-SRPC-SRC to the translocator SEC61C SRCPC and SRC dissociation, no gene assigned.
- 2 H2O + 2 GTP + KLMA 30267 translocate 2 -> H+ + 2 phosphate + 2 GDP + KLMA 30267 translocate 3 in the cytoplasm. Biding of KLMA_30267-SRPC-SRC to the translocator SEC61C alternative SRCPC and SRC dissociation, no gene assigned.
- KLMA 30269 peptide -> KLMA 30269 translocate 1 in the cytoplasm. KLMA_30269 signal peptide recognition, no gene assigned.
- KLMA 30269 translocate 1 -> KLMA 30269 translocate 2 in the cytoplasm. KLMA_30269 signal peptide recognition, no gene assigned.
- 2 H2O + 2 GTP + KLMA 30269 translocate 2 -> H+ + 2 phosphate + 2 GDP + KLMA 30269 translocate 3 in the cytoplasm. Biding of KLMA_30269-SRPC-SRC to the translocator SEC61C SRCPC and SRC dissociation, no gene assigned.
- 2 H2O + 2 GTP + KLMA 30269 translocate 2 -> H+ + 2 phosphate + 2 GDP + KLMA 30269 translocate 3 in the cytoplasm. Biding of KLMA_30269-SRPC-SRC to the translocator SEC61C alternative SRCPC and SRC dissociation, no gene assigned.
- KLMA 30274 peptide -> KLMA 30274 translocate 1 in the cytoplasm. KLMA_30274 signal peptide recognition, no gene assigned.
- KLMA 30274 translocate 1 -> KLMA 30274 translocate 2 in the cytoplasm. KLMA_30274 signal peptide recognition, no gene assigned.
- 2 H2O + 2 GTP + KLMA 30274 translocate 2 -> H+ + 2 phosphate + 2 GDP + KLMA 30274 translocate 3 in the cytoplasm. Biding of KLMA_30274-SRPC-SRC to the translocator SEC61C SRCPC and SRC dissociation, no gene assigned.
- 2 H2O + 2 GTP + KLMA 30274 translocate 2 -> H+ + 2 phosphate + 2 GDP + KLMA 30274 translocate 3 in the cytoplasm. Biding of KLMA_30274-SRPC-SRC to the translocator SEC61C alternative SRCPC and SRC dissociation, no gene assigned.
- KLMA 30275 peptide -> KLMA 30275 folding in the cytoplasm. KLMA_30275 folding into c, no gene assigned.
- KLMA 30275 folding -> KLMA 30275 misfolding in the cytoplasm. KLMA_30275 Misfolding, no gene assigned.
- KLMA 30275 misfolding -> KLMA 30275 subunit in the cytoplasm. KLMA_30275 Misfolding, no gene assigned.
- 508 ATP + 508 H2O + KLMA 30275 subunit -> 508 H+ + 508 ADP + 508 phosphate + 29 L-glycine + 24 L-serine + 22 L-glutamate + 10 L-glutamine + 25 L-aspartate + 31 L-alanine + 17 L-asparagine + 13 L-arginine + 26 L-threonine + 8 L-cysteine + 3 L-tryptophan + 12 L-methionine + 36 L-leucine + 22 L-valine + 26 L-isoleucine + 27 L-lysine + 17 L-proline + 16 L-histidine + 13 L-phenylalanine + 15 L-tyrosine in the cytoplasm. r_KLMA_30275_subunit_degradation, no gene assigned.
- KLMA 30276 peptide -> KLMA 30276 translocate 1 in the cytoplasm. KLMA_30276 signal peptide recognition, no gene assigned.
- KLMA 30276 translocate 1 -> KLMA 30276 translocate 2 in the cytoplasm. KLMA_30276 signal peptide recognition, no gene assigned.
- 2 H2O + 2 GTP + KLMA 30276 translocate 2 -> H+ + 2 phosphate + 2 GDP + KLMA 30276 translocate 3 in the cytoplasm. Biding of KLMA_30276-SRPC-SRC to the translocator SEC61C SRCPC and SRC dissociation, no gene assigned.
- 2 H2O + 2 GTP + KLMA 30276 translocate 2 -> H+ + 2 phosphate + 2 GDP + KLMA 30276 translocate 3 in the cytoplasm. Biding of KLMA_30276-SRPC-SRC to the translocator SEC61C alternative SRCPC and SRC dissociation, no gene assigned.
- KLMA 30281 peptide -> KLMA 30281 translocate 1 in the cytoplasm. KLMA_30281 signal peptide recognition, no gene assigned.
- KLMA 30281 translocate 1 -> KLMA 30281 translocate 2 in the cytoplasm. KLMA_30281 signal peptide recognition, no gene assigned.
- 2 H2O + 2 GTP + KLMA 30281 translocate 2 -> H+ + 2 phosphate + 2 GDP + KLMA 30281 translocate 3 in the cytoplasm. Biding of KLMA_30281-SRPC-SRC to the translocator SEC61C SRCPC and SRC dissociation, no gene assigned.
- 2 H2O + 2 GTP + KLMA 30281 translocate 2 -> H+ + 2 phosphate + 2 GDP + KLMA 30281 translocate 3 in the cytoplasm. Biding of KLMA_30281-SRPC-SRC to the translocator SEC61C alternative SRCPC and SRC dissociation, no gene assigned.
- KLMA 30282 peptide -> KLMA 30282 folding in the cytoplasm. KLMA_30282 folding into c, no gene assigned.
- KLMA 30282 folding -> KLMA 30282 misfolding in the cytoplasm. KLMA_30282 Misfolding, no gene assigned.
- KLMA 30282 misfolding -> KLMA 30282 subunit in the cytoplasm. KLMA_30282 Misfolding, no gene assigned.
- 668 ATP + 668 H2O + KLMA 30282 subunit -> 668 H+ + 668 ADP + 668 phosphate + 25 L-glycine + 53 L-serine + 42 L-glutamate + 16 L-glutamine + 30 L-aspartate + 24 L-alanine + 27 L-asparagine + 24 L-arginine + 32 L-threonine + 8 L-cysteine + 4 L-tryptophan + 17 L-methionine + 45 L-leucine + 30 L-valine + 26 L-isoleucine + 39 L-lysine + 23 L-proline + 13 L-histidine + 21 L-phenylalanine + 16 L-tyrosine in the cytoplasm. r_KLMA_30282_subunit_degradation, no gene assigned.
- KLMA 30295 peptide -> KLMA 30295 folding in the cytoplasm. KLMA_30295 folding into c, no gene assigned.
- KLMA 30295 folding -> KLMA 30295 misfolding in the cytoplasm. KLMA_30295 Misfolding, no gene assigned.
- KLMA 30295 misfolding -> KLMA 30295 subunit in the cytoplasm. KLMA_30295 Misfolding, no gene assigned.
- 638 ATP + 638 H2O + KLMA 30295 subunit -> 638 H+ + 638 ADP + 638 phosphate + 21 L-glycine + 35 L-serine + 38 L-glutamate + 16 L-glutamine + 26 L-aspartate + 23 L-alanine + 33 L-asparagine + 19 L-arginine + 28 L-threonine + 7 L-cysteine + 4 L-tryptophan + 14 L-methionine + 53 L-leucine + 25 L-valine + 35 L-isoleucine + 39 L-lysine + 23 L-proline + 13 L-histidine + 25 L-phenylalanine + 15 L-tyrosine in the cytoplasm. r_KLMA_30295_subunit_degradation, no gene assigned.
- KLMA 30302 peptide -> KLMA 30302 translocate 1 in the cytoplasm. KLMA_30302 signal peptide recognition, no gene assigned.
- KLMA 30302 translocate 1 -> KLMA 30302 translocate 2 in the cytoplasm. KLMA_30302 signal peptide recognition, no gene assigned.
- 2 H2O + 2 GTP + KLMA 30302 translocate 2 -> H+ + 2 phosphate + 2 GDP + KLMA 30302 translocate 3 in the cytoplasm. Biding of KLMA_30302-SRPC-SRC to the translocator SEC61C SRCPC and SRC dissociation, no gene assigned.
- 2 H2O + 2 GTP + KLMA 30302 translocate 2 -> H+ + 2 phosphate + 2 GDP + KLMA 30302 translocate 3 in the cytoplasm. Biding of KLMA_30302-SRPC-SRC to the translocator SEC61C alternative SRCPC and SRC dissociation, no gene assigned.
- KLMA 30305 peptide -> KLMA 30305 translocate 1 in the cytoplasm. KLMA_30305 signal peptide recognition, no gene assigned.
- KLMA 30305 translocate 1 -> KLMA 30305 translocate 2 in the cytoplasm. KLMA_30305 signal peptide recognition, no gene assigned.
- 2 H2O + 2 GTP + KLMA 30305 translocate 2 -> H+ + 2 phosphate + 2 GDP + KLMA 30305 translocate 3 in the cytoplasm. Biding of KLMA_30305-SRPC-SRC to the translocator SEC61C SRCPC and SRC dissociation, no gene assigned.
- 2 H2O + 2 GTP + KLMA 30305 translocate 2 -> H+ + 2 phosphate + 2 GDP + KLMA 30305 translocate 3 in the cytoplasm. Biding of KLMA_30305-SRPC-SRC to the translocator SEC61C alternative SRCPC and SRC dissociation, no gene assigned.
- KLMA 30310 peptide -> KLMA 30310 translocate 1 in the cytoplasm. KLMA_30310_Post_translation_PSTA_sec_RAC_complex, no gene assigned.
- ATP + H2O + KLMA 30310 translocate 1 -> H+ + ADP + phosphate + KLMA 30310 translocate 2 in the cytoplasm. KLMA_30310_Post_translation_PSTA_sec_Ssa1_Ydj1_Snl1_complex, no gene assigned.
- KLMA 30310 translocate 2 -> KLMA 30310 translocate 3 in the cytoplasm. KLMA_30310_Post_translation_PSTA_sec_SEC61SEC63C_complex, no gene assigned.
- KLMA 30314 peptide -> KLMA 30314 folding in the cytoplasm. KLMA_30314 folding into c, no gene assigned.
- KLMA 30314 folding -> KLMA 30314 misfolding in the cytoplasm. KLMA_30314 Misfolding, no gene assigned.
- KLMA 30314 misfolding -> KLMA 30314 subunit in the cytoplasm. KLMA_30314 Misfolding, no gene assigned.
- 2479 ATP + 2479 H2O + KLMA 30314 subunit -> 2479 H+ + 2479 ADP + 2479 phosphate + 66 L-glycine + 186 L-serine + 116 L-glutamate + 58 L-glutamine + 100 L-aspartate + 103 L-alanine + 102 L-asparagine + 84 L-arginine + 104 L-threonine + 25 L-cysteine + 15 L-tryptophan + 45 L-methionine + 224 L-leucine + 117 L-valine + 140 L-isoleucine + 138 L-lysine + 62 L-proline + 51 L-histidine + 103 L-phenylalanine + 69 L-tyrosine in the cytoplasm. r_KLMA_30314_subunit_degradation, no gene assigned.
- KLMA 30327 peptide -> KLMA 30327 translocate 1 in the cytoplasm. KLMA_30327_Post_translation_PSTA_sec_RAC_complex, no gene assigned.
- ATP + H2O + KLMA 30327 translocate 1 -> H+ + ADP + phosphate + KLMA 30327 translocate 2 in the cytoplasm. KLMA_30327_Post_translation_PSTA_sec_Ssa1_Ydj1_Snl1_complex, no gene assigned.
- KLMA 30327 translocate 2 -> KLMA 30327 translocate 3 in the cytoplasm. KLMA_30327_Post_translation_PSTA_sec_SEC61SEC63C_complex, no gene assigned.
- KLMA 30341 peptide -> KLMA 30341 folding in the cytoplasm. KLMA_30341 folding into c, no gene assigned.
- KLMA 30341 folding -> KLMA 30341 misfolding in the cytoplasm. KLMA_30341 Misfolding, no gene assigned.
- KLMA 30341 misfolding -> KLMA 30341 subunit in the cytoplasm. KLMA_30341 Misfolding, no gene assigned.
- 950 ATP + 950 H2O + KLMA 30341 subunit -> 950 H+ + 950 ADP + 950 phosphate + 42 L-glycine + 46 L-serine + 52 L-glutamate + 18 L-glutamine + 32 L-aspartate + 44 L-alanine + 32 L-asparagine + 28 L-arginine + 46 L-threonine + 17 L-cysteine + 19 L-tryptophan + 16 L-methionine + 67 L-leucine + 47 L-valine + 40 L-isoleucine + 50 L-lysine + 36 L-proline + 20 L-histidine + 37 L-phenylalanine + 43 L-tyrosine in the cytoplasm. r_KLMA_30341_subunit_degradation, no gene assigned.
- KLMA 30348 peptide -> KLMA 30348 translocate 1 in the cytoplasm. KLMA_30348_Post_translation_PSTA_sec_RAC_complex, no gene assigned.
- ATP + H2O + KLMA 30348 translocate 1 -> H+ + ADP + phosphate + KLMA 30348 translocate 2 in the cytoplasm. KLMA_30348_Post_translation_PSTA_sec_Ssa1_Ydj1_Snl1_complex, no gene assigned.
- KLMA 30348 translocate 2 -> KLMA 30348 translocate 3 in the cytoplasm. KLMA_30348_Post_translation_PSTA_sec_SEC61SEC63C_complex, no gene assigned.
- KLMA 30349 peptide -> KLMA 30349 translocate 1 in the cytoplasm. KLMA_30349 signal peptide recognition, no gene assigned.
- KLMA 30349 translocate 1 -> KLMA 30349 translocate 2 in the cytoplasm. KLMA_30349 signal peptide recognition, no gene assigned.
- 2 H2O + 2 GTP + KLMA 30349 translocate 2 -> H+ + 2 phosphate + 2 GDP + KLMA 30349 translocate 3 in the cytoplasm. Biding of KLMA_30349-SRPC-SRC to the translocator SEC61C SRCPC and SRC dissociation, no gene assigned.